Lactobacillus plantarum strain Nizo2457 (Tjmoutinho/Lactobacillus): Arginine and proline metabolism
Organism: Lactiplantibacillus plantarum
22 reactions and 20 genes.
The model file names no subsystems; reactions are grouped by the subsystem or pathway that their identifiers have in BiGG, VMH, KEGG or MetaCyc, so a group may be only a fragment of its pathway.

- H2O + H+ + Creatinine <-> NH3 + N-Methylhydantoin in the cytosol. Creatinine iminohydrolase (EC 3.5.4.1, 3.5.4.21), encoded by 1590_._239_._peg_._307.
- NH3 + 2,5-Dioxopentanoate -> H2O + H+ + 1-Pyrroline-4-hydroxy-2-carboxylate in the cytosol. 1-Pyrroline-4-hydroxy-2-carboxylate aminohydrolase (decyclizing) (EC 3.5.4.22), encoded by 1590_._239_._peg_._309.
- H2O + NADP + gamma-glutamyl-gamma-butyraldehyde -> NADPH + 2 H+ + gamma-Glutamyl-GABA in the cytosol. gamma-glutamyl-gamma aminobutyric acid dehydrogenase (EC 1.2.1.-), encoded by 1590_._239_._peg_._2635.
- 2-Oxoglutarate + N-Acetylornithine <-> L-Glutamate + 2-Acetamido-5-oxopentanoate in the cytosol. N2-Acetyl-L-ornithine:2-oxoglutarate aminotransferase (EC 2.6.1.11), encoded by 1590_._239_._peg_._3191.
- ATP + L-Glutamate <-> ADP + L-Glutamyl 5-phosphate in the cytosol. ATP:L-glutamate 5-phosphotransferase (EC 2.7.2.11), encoded by 1590_._239_._peg_._1917.
- NADPH + H+ + L-Glutamyl 5-phosphate -> NADP + Phosphate + L-Glutamate5-semialdehyde in the cytosol. L-glutamate-5-semialdehyde:NADP+ 5-oxidoreductase (phosphorylating) (EC 1.2.1.41), encoded by 1590_._239_._peg_._1918.
- L-Glutamate5-semialdehyde -> H2O + H+ + 1-Pyrroline-5-carboxylate in the cytosol. L-glutamate 5-semialdehyde dehydratase (spontaneous), no gene assigned.
- NADP + L-Proline <-> NADPH + 2 H+ + 1-Pyrroline-5-carboxylate in the cytosol. L-Proline:NADP+ 5-oxidoreductase (EC 1.5.1.2), encoded by 1590_._239_._peg_._910.
- NAD + L-Proline <-> NADH + 2 H+ + 1-Pyrroline-5-carboxylate in the cytosol. L-Proline:NAD+ 5-oxidoreductase (EC 1.5.1.2), encoded by 1590_._239_._peg_._910.
- Acetyl-CoA + L-Glutamate -> CoA + H+ + N-Acetyl-L-glutamate in the cytosol. Acetyl-CoA:L-glutamate N-acetyltransferase (EC 2.3.1.1), encoded by 1590_._239_._peg_._3193.
- L-Glutamate + N-Acetylornithine <-> Ornithine + N-Acetyl-L-glutamate in the cytosol. N2-Acetyl-L-ornithine:L-glutamate N-acetyltransferase (EC 2.3.1.35), encoded by 1590_._239_._peg_._3193.
- Ornithine + H+ -> CO2 + Putrescine in the cytosol. L-ornithine carboxy-lyase (putrescine-forming) (EC 4.1.1.17), encoded by 1590_._239_._peg_._85.
- L-Arginine + GABA <-> Ornithine + 4-Guanidinobutanoate in the cytosol. L-Arginine:4-aminobutanoate amidinotransferase (EC 2.1.4.1), encoded by 1590_._239_._peg_._2611 or 1590_._239_._peg_._564.
- Ornithine + Carbamoylphosphate -> Phosphate + H+ + Citrulline in the cytosol. Carbamoyl-phosphate:L-ornithine carbamoyltransferase (EC 2.1.3.3), encoded by 1590_._239_._peg_._3190.
- ATP + N-Acetyl-L-glutamate <-> ADP + n-acetylglutamyl-phosphate in the cytosol. ATP:N-acetyl-L-glutamate 5-phosphotransferase (EC 2.7.2.8), encoded by 1590_._239_._peg_._3192 or 1590_._239_._peg_._3192.
- NADPH + H+ + n-acetylglutamyl-phosphate -> NADP + Phosphate + 2-Acetamido-5-oxopentanoate in the cytosol. N-acetyl-L-glutamate-5-semialdehyde:NADP+ 5-oxidoreductase (phosphrylating) (EC 1.2.1.38), encoded by 1590_._239_._peg_._3194.
- H2O + 4-Guanidinobutanamide -> NH3 + 4-Guanidinobutanoate in the cytosol. 4-Guanidinobutanamide amidohydrolase (EC 3.5.1.4), encoded by 1590_._239_._peg_._3268.
- Carbamoylphosphate + N-Acetylornithine -> Phosphate + H+ + N-Acetyl-L-citrulline in the cytosol. carbamoyl-phosphate:N2-acetyl-L-ornithine carbamoyltransferase (EC 2.1.3.9), encoded by 1590_._239_._peg_._2905 or 1590_._239_._peg_._565.
- H2O + NADP + 4-Aminobutanal -> NADPH + 2 H+ + GABA in the cytosol. 4-Aminobutyraldehyde:NAD+ oxidoreductase (EC 1.2.1.3), encoded by 1590_._239_._peg_._1943.
- H2O + NAD + 4-Aminobutanal -> NADH + 2 H+ + GABA in the cytosol. 4-aminobutanal:NAD+ 1-oxidoreductase (EC 1.2.1.-, 1.2.1.19, 1.2.1.3), encoded by 1590_._239_._peg_._1943 or 1590_._239_._peg_._2635.
- H2O + NAD + gamma-glutamyl-gamma-butyraldehyde -> NADH + 2 H+ + gamma-Glutamyl-GABA in the cytosol. rxn05126 (EC 1.2.1.-), encoded by 1590_._239_._peg_._2635.
- H2O + 3 H+ + Allophanate -> 2 CO2 + 2 NH3 in the cytosol. Urea-1-carboxylate amidohydrolase (EC 3.5.1.54), encoded by 1590_._239_._peg_._1085 and 1590_._239_._peg_._1086.